One subsystem of Genome-scale metabolic model for hepatocytes, iHepatocytes2322 (RyanYip-Kat/scCompass), a genome-scale metabolic model of an organism or community that the file does not name: 25 reactions.

reaction | equation | compartment | EC | gene rule | PMID
Medium-Chain Acyl Coenzyme A Dehydrogenase | (13Z)-eicosenoyl-CoA + FAD -> FADH2 + trans,cis-2,13-eicosadienoyl-CoA | mitochondrion | 1.3.8.7, 1.3.8.8, 1.3.8.9, 1.3.99.- | - | -
Enoyl Coenzyme A Hydratase | H2O + trans,cis-2,13-eicosadienoyl-CoA -> 3(S)-hydroxy-13-cis-eicosenoyl-CoA | mitochondrion | 4.2.1.17 | - | -
3-Hydroxyacyl Coenzyme A Dehydrogenase | 3(S)-hydroxy-13-cis-eicosenoyl-CoA + NAD+ -> 3-oxo-13-cis-eicosenoyl-CoA + H+ + NADH | mitochondrion | 1.1.1.35, 1.1.1.211 | - | -
Acetyl Coenzyme A C-Acyltransferase | 3-oxo-13-cis-eicosenoyl-CoA + CoA -> acetyl-CoA + cis-vaccenoyl-CoA | mitochondrion | 2.3.1.16, 1.1.1.211 | - | -
Medium-Chain Acyl Coenzyme A Dehydrogenase | cis-vaccenoyl-CoA + FAD -> FADH2 + trans,cis-octadeca-2,11-dienoyl-CoA | mitochondrion | 1.3.8.7, 1.3.8.8, 1.3.8.9, 1.3.99.- | - | -
Enoyl Coenzyme A Hydratase | H2O + trans,cis-octadeca-2,11-dienoyl-CoA -> (S)-3-hydroxy-11-cis-octadecenoyl-CoA | mitochondrion | 4.2.1.17 | - | -
3-Hydroxyacyl Coenzyme A Dehydrogenase | (S)-3-hydroxy-11-cis-octadecenoyl-CoA + NAD+ -> 3-oxo-11-cis-octadecenoyl-CoA + H+ + NADH | mitochondrion | 1.1.1.35, 1.1.1.211 | - | -
Acetyl Coenzyme A C-Acyltransferase | 3-oxo-11-cis-octadecenoyl-CoA + CoA -> acetyl-CoA + palmitoleoyl-CoA | mitochondrion | 2.3.1.16, 1.1.1.211 | - | -
HMR_3250 | FAD + palmitoleoyl-CoA -> FADH2 + trans,cis-hexadeca-2,9-dienoyl-CoA | mitochondrion | 1.3.8.7, 1.3.8.8, 1.3.8.9, 1.3.99.- | - | -
HMR_3252 | H2O + trans,cis-hexadeca-2,9-dienoyl-CoA -> (S)-3-hydroxypalmitoleoyl-CoA | mitochondrion | 4.2.1.17 | - | -
HMR_3254 | (S)-3-hydroxypalmitoleoyl-CoA + NAD+ -> 3-oxopalmitoleoyl-CoA + H+ + NADH | mitochondrion | 1.1.1.35, 1.1.1.211 | - | -
HMR_3256 | 3-oxopalmitoleoyl-CoA + CoA -> (7Z)-tetradecenoyl-CoA + acetyl-CoA | mitochondrion | 2.3.1.16, 1.1.1.211 | - | -
HMR_3258 | (7Z)-tetradecenoyl-CoA + FAD -> FADH2 + trans,cis-myristo-2,7-dienoyl-CoA | mitochondrion | 1.3.8.7, 1.3.8.8, 1.3.8.9, 1.3.99.- | - | -
HMR_3260 | H2O + trans,cis-myristo-2,7-dienoyl-CoA -> cis-(3S)-hydroxytetradec-7-enoyl-CoA | mitochondrion | 4.2.1.17 | - | -
HMR_3262 | cis-(3S)-hydroxytetradec-7-enoyl-CoA + NAD+ -> 3-oxomyrist-7-enoyl-CoA + H+ + NADH | mitochondrion | 1.1.1.35, 1.1.1.211 | - | -
HMR_3264 | 3-oxomyrist-7-enoyl-CoA + CoA -> (5Z)-dodecenoyl-CoA + acetyl-CoA | mitochondrion | 2.3.1.16, 1.1.1.211 | - | -
HMR_3272 | (2E)-dodecenoyl-CoA <-> (5Z)-dodecenoyl-CoA | mitochondrion | 5.3.3.8, 5.3.3.- | - | -
HMR_3356 | (13Z)-eicosenoyl-CoA + O2 -> H2O2 + trans,cis-2,13-eicosadienoyl-CoA | compartment p | 1.3.3.6 | - | -
HMR_3357 | H2O + trans,cis-2,13-eicosadienoyl-CoA -> 3(S)-hydroxy-13-cis-eicosenoyl-CoA | compartment p | 4.2.1.17 | - | -
HMR_3358 | 3(S)-hydroxy-13-cis-eicosenoyl-CoA + NAD+ -> 3-oxo-13-cis-eicosenoyl-CoA + H+ + NADH | compartment p | 1.1.1.35, 1.1.1.211 | - | -
HMR_3359 | 3-oxo-13-cis-eicosenoyl-CoA + CoA -> acetyl-CoA + cis-vaccenoyl-CoA | compartment p | 2.3.1.16 | - | -
HMR_3360 | cis-vaccenoyl-CoA + O2 -> H2O2 + trans,cis-octadeca-2,11-dienoyl-CoA | compartment p | 1.3.3.6 | - | -
HMR_3361 | H2O + trans,cis-octadeca-2,11-dienoyl-CoA -> (S)-3-hydroxy-11-cis-octadecenoyl-CoA | compartment p | 4.2.1.17 | - | -
HMR_3362 | (S)-3-hydroxy-11-cis-octadecenoyl-CoA + NAD+ -> 3-oxo-11-cis-octadecenoyl-CoA + H+ + NADH | compartment p | 1.1.1.35, 1.1.1.211 | - | -
HMR_3363 | 3-oxo-11-cis-octadecenoyl-CoA + CoA -> acetyl-CoA + palmitoleoyl-CoA | compartment p | 2.3.1.16 | - | -

Subsystem: Beta oxidation of unsaturated fatty acids (n-7) (mitochondrial)